Sulfur metabolism in Brevibacterium linens BL2
Subsystem of AGORA 1.03 Brevibacterium linens BL2, a genome-scale metabolic model of Brevibacterium linens BL2. It holds 6 reactions and 14 genes.

1. Adenosine phosphosulfate reductase (Menaquinol)
   Menaquinol 8 + Phosphoadenosine phosphosulfate -> 2 H+ + Menaquinone 8 + adenosine 3,5-bismonophosphate(4-) + Sulfite  (cytosol)
   Genes: 321955.3.peg.2156

2. Sulfite reductase (ferredoxin)
   3 Oxidized ferredoxin + 3 H2O + Hydrogen sulfide <-> 3 Reduced ferredoxin + 2 H+ + Sulfite  (cytosol)
   Genes: g.878.peg.1446

3. Thiosulfate thiol sulfurtransferase
   2 Reduced glutathione + thiosulfate(2-) <-> Oxidized glutathione + Hydrogen sulfide + Sulfite  (cytosol)
   Genes: g.878.peg.2723 or g.878.peg.2332 or g.878.peg.334

4. Sulfate adenyltransferase, EC 2.7.7.4
   ATP + GTP + H2O + sulfate -> 5-adenylyl sulfate(2-) + GDP + phosphate + Diphosphate  (cytosol)
   Genes: 321955.3.peg.2154 or 321955.3.peg.2155

5. AMP,sulfite:thioredoxin-disulfide oxidoreductase(adenosine-5-phosphosulfate-forming)
   H2O + Phosphoadenosine phosphosulfate + Reduced thioredoxin -> AMP + 2 H+ + phosphate + Sulfite + Oxidized thioredoxin  (cytosol)
   Genes: g.878.peg.1512 and g.878.peg.1512

6. Thioredoxin reductase (EC 1.8.1.9)
   H+ + NADPH + Oxidized thioredoxin <-> NADP+ + Reduced thioredoxin  (cytosol)
   Genes: g.878.peg.93 or g.878.peg.552 or g.878.peg.267 or g.878.peg.3363 or g.878.peg.764 or g.878.peg.1652

Genes: 321955.3.peg.2156, g.878.peg.1446, g.878.peg.1512, 321955.3.peg.2154, 321955.3.peg.2155, g.878.peg.93, g.878.peg.552, g.878.peg.267, g.878.peg.3363, g.878.peg.764, g.878.peg.1652, g.878.peg.2723, g.878.peg.2332, g.878.peg.334